De Novo Triacylglycerol Biosynthesis TG(20:0/17:0/i-16:0) (SMP0033721, PW034623)

Organism: Homo sapiens
Category: Metabolite Pathway / Metabolic

Summary:
A triglyceride (TG, triacylglycerol, TAG, or triacylglyceride) is an ester derived from glycerol and three fatty acids. Triglycerides are the main constituents of body fat in humans and other animals, as well as vegetable fat. They are also present in the blood to enable the bidirectional transference of adipose fat and blood glucose from the liver, and are a major component of human skin oils. (Wikipedia) De novo biosynthesis of triglycerides is also known as the phosphatidic acid pathway, and it is mainly associated with the liver and adipose tissue. All membrane-localized enzymes are coloured dark green in the image. First, dihydroxyacetone phosphate (or glycerone phosphate) from glycolysis is used by the cytosolic enzyme glycerol-3-phosphate dehydrogenase [NAD(+)] to synthesize sn-glycerol 3-phosphate. Second, the mitochondrial outer membrane enzyme glycerol-3-phosphate acyltransferase esterifies an acyl-group to the sn-1 position of sn-glycerol 3-phosphate to form 1-acyl-sn-glycerol 3-phosphate (lysophosphatidic acid or LPA). The next three steps are localized to the endoplasmic reticulum membrane. The enzyme 1-acyl-sn-glycerol-3-phosphate acyltransferase converts LPA into phosphatidic acid (1,2-diacyl-sn-glycerol 3-phosphate) by esterifying an acyl-group to the sn-2 position of the glycerol backbone. Next, magnesium-dependent phosphatidate phosphatase catalyzes the conversion of phosphatidic acid into diacylglycerol. Last, the enzyme diacylglycerol O-acyltransferase synthesizes triacylglycerol from diacylglycerol and a fatty acyl-CoA.

Reactions:
1. NADH + Dihydroxyacetone phosphate + Hydrogen Ion => NAD + Glycerol 3-phosphate; catalyst: Glycerol-3-phosphate dehydrogenase [NAD(+)], cytoplasmic (GPD1)
2. Eicosanoyl-CoA + Glycerol 3-phosphate => Coenzyme A + LPA(20:0/0:0); catalyst: Glycerol-3-phosphate acyltransferase 1, mitochondrial (GPAM)
3. LPA(20:0/0:0) + Heptadecanoyl-CoA => Coenzyme A + PA(20:0/17:0); catalyst: 1-acyl-sn-glycerol-3-phosphate acyltransferase alpha (AGPAT1)
4. PA(20:0/17:0) + Water => DG(20:0/17:0/0:0) + Phosphate; catalyst: Phosphatidate phosphatase LPIN1 (LPIN1)
5. DG(20:0/17:0/0:0) + Isohexadecanoyl-CoA => Coenzyme A + TG(20:0/17:0/i-16:0); catalyst: Diacylglycerol O-acyltransferase 1 (DGAT1)

Linked pathways:
Glycolysis via Dihydroxyacetone phosphate

Proteins:
Glycerol-3-phosphate acyltransferase 1, mitochondrial (GPAM, Q9HCL2); Glycerol-3-phosphate dehydrogenase [NAD(+)], cytoplasmic (GPD1, P21695); 1-acyl-sn-glycerol-3-phosphate acyltransferase alpha (AGPAT1, Q99943); Diacylglycerol O-acyltransferase 1 (DGAT1, O75907); Phosphatidate phosphatase LPIN1 (LPIN1, Q14693)

Metabolites:
Coenzyme A; DG(20:0/17:0/0:0); Dihydroxyacetone phosphate; Eicosanoyl-CoA; Glycerol 3-phosphate; Heptadecanoyl-CoA; Hydrogen Ion; Isohexadecanoyl-CoA; LPA(20:0/0:0); NAD; NADH; PA(20:0/17:0); Phosphate; TG(20:0/17:0/i-16:0); Water

References:
PMID 18238778, PMID 21873652, PMID 16214399, PMID 8944226, PMID 24549054, PMID 7772607, PMID 14702039, PMID 17974005